Fischerella-sp-NIES-3754 (paromita98/RECONSTRUCTION-OF-GENOME-SCALE-METABOLIC-MODEL): genome-scale metabolic model of an organism or community that the file does not name
File Fischerella-sp-NIES-3754.xml in the GitHub repository paromita98/RECONSTRUCTION-OF-GENOME-SCALE-METABOLIC-MODEL.
gapseq version: 1.4.0 27684cdd; Sequence DB md5sum: 954ab58 (2024-11-06, Bacteria)

The model has 2348 reactions, 1996 metabolites and 634 genes. Metabolites by compartment: cytosol 1833, extracellular space 157, periplasm 6.

Subsystems (reactions, genes):
- Reactions with no subsystem: 281, 96
- Exchange and demand reactions: 158, 0
- oleate beta-oxidation: 110, 3
- palmitate biosynthesis II (type II fatty acid synthase): 96, 9
- stearate biosynthesis II (bacteria and plants): 96, 9
- PWY-8279: 87, 9
- stearate biosynthesis IV: 82, 8
- fatty acid salvage: 81, 0
- phytol degradation: 80, 9
- serotonin degradation: 79, 9
- anteiso-branched-chain fatty acid biosynthesis: 71, 11
- odd iso-branched-chain fatty acid biosynthesis: 71, 11
- even iso-branched-chain fatty acid biosynthesis: 71, 11
- 2-methyl-branched fatty acid beta-oxidation: 70, 1
- noradrenaline and adrenaline degradation: 69, 9
- sphingosine and sphingosine-1-phosphate metabolism: 68, 20
- fatty acid beta-oxidation I: 67, 1
- valproate beta-oxidation: 66, 1
- palmitoleate biosynthesis I (from (5Z)-dodec-5-enoate): 63, 9
- platensimycin biosynthesis: 62, 2
- fatty acid elongation -- saturated: 62, 5
- ceramide and sphingolipid recycling and degradation (yeast): 61, 9
- fatty acid beta-oxidation II (peroxisome): 60, 0
- benzoyl-CoA biosynthesis: 60, 0
- fatty acid beta-oxidation VI (peroxisome): 60, 0
- cholesterol degradation to androstenedione II (cholesterol dehydrogenase): 60, 0
- ceramide degradation by alpha-oxidation: 59, 9
- cholesterol degradation to androstenedione I (cholesterol oxidase): 59, 0
- (8E,10E)-dodeca-8,10-dienol biosynthesis: 59, 2
- streptorubin B biosynthesis: 59, 9
- mycolate biosynthesis: 59, 9
- 8-amino-7-oxononanoate biosynthesis I: 58, 5
- (5Z)-dodecenoate biosynthesis I: 57, 4
- gondoate biosynthesis (anaerobic): 57, 4
- oleate biosynthesis IV (anaerobic): 57, 4
- (5Z)-dodecenoate biosynthesis II: 57, 4
- octane oxidation: 56, 9
- fatty acid alpha-oxidation II: 56, 9
- CARBOX-HYDROX-BUT-CYC: 55, 6
- androstenedione degradation: 55, 0
- androstenedione degradation II (anaerobic): 55, 0
- suberin monomers biosynthesis: 54, 0
- tetradecanoate biosynthesis (mitochondria): 54, 9
- heterolactic fermentation: 52, 10
- cis-vaccenate biosynthesis: 52, 9
- dopamine degradation: 51, 9
- pyrimidine deoxyribonucleotides de novo biosynthesis III: 49, 16
- pyrimidine deoxyribonucleotides de novo biosynthesis I: 48, 15
- 11-oxyandrogens biosynthesis: 48, 1
- octanoyl-[acyl-carrier protein] biosynthesis (mitochondria, yeast): 48, 4
- cutin biosynthesis: 47, 0
- stearate biosynthesis I (animals and fungi): 47, 0
- sporopollenin precursors biosynthesis: 47, 0
- L-tryptophan degradation V (side chain pathway): 46, 8
- 4-hydroxybenzoate biosynthesis III (plants): 45, 0
- adipate biosynthesis: 44, 0
- adipate degradation: 44, 0
- glycolysis I (from glucose 6-phosphate): 43, 15
- ethanol degradation II: 43, 10
- glycolysis III (from glucose): 42, 11
- aromatic biogenic amine degradation (bacteria): 42, 9
- phenylacetate degradation I (aerobic): 42, 0
- benzoyl-CoA degradation I (aerobic): 42, 0
- stearate biosynthesis III (fungi): 42, 9
- putrescine degradation III: 41, 9
- L-tryptophan degradation X (mammalian, via tryptamine): 41, 9
- sitosterol degradation to androstenedione: 41, 0
- docosahexaenoate biosynthesis III (6-desaturase, mammals): 41, 0
- (4Z,7Z,10Z,13Z,16Z)-docosapentaenoate biosynthesis (6-desaturase): 41, 0
- methyl ketone biosynthesis (engineered): 41, 0
- 8-amino-7-oxononanoate biosynthesis IV: 40, 3
- palmitate biosynthesis I (type I fatty acid synthase): 40, 15
- glycolysis II (from fructose 6-phosphate): 39, 14
- oleate biosynthesis I (plants): 39, 5
- 6-gingerol analog biosynthesis (engineered): 39, 0
- backdoor pathway of androgen biosynthesis: 38, 1
- glycolysis IV (plant cytosol): 37, 11
- BIFIDOSHUNT2: 37, 14
- pyruvate fermentation to isobutanol (engineered): 36, 4
- Bifidobacterium shunt: 36, 14
- fatty acid biosynthesis initiation (type I): 35, 12
- phenylethanol biosynthesis: 35, 0
- salidroside biosynthesis: 35, 0
- Spodoptera littoralis pheromone biosynthesis: 35, 1
- long chain fatty acid ester synthesis (engineered): 34, 2
- formaldehyde assimilation II (assimilatory RuMP Cycle): 34, 8
- CDP-diacylglycerol biosynthesis II: 34, 3
- CDP-diacylglycerol biosynthesis I: 34, 3
- CDP-diacylglycerol biosynthesis III: 34, 3
- pyrimidine deoxyribonucleotides de novo biosynthesis IV: 33, 15
- pyrimidine deoxyribonucleotides biosynthesis from CTP: 33, 15
- mitochondrial NADPH production (yeast): 33, 18
- long-chain fatty acid activation: 33, 0
- capsaicin biosynthesis: 33, 0
- wax esters biosynthesis II: 33, 0
- gamma-linolenate biosynthesis II (animals): 33, 0
- linoleate biosynthesis II (animals): 33, 0
- phosphatidylcholine acyl editing: 33, 0
- alkane biosynthesis II: 33, 0
- icosapentaenoate biosynthesis II (6-desaturase, mammals): 33, 0
- icosapentaenoate biosynthesis III (8-desaturase, mammals): 33, 0
- pyruvate fermentation to hexanol (engineered): 32, 1
- UTP and CTP dephosphorylation I: 31, 16
- dZTP biosynthesis: 31, 3
- ethanol degradation IV: 30, 10
- tunicamycin biosynthesis: 30, 1
- pyrimidine deoxyribonucleotides de novo biosynthesis II: 29, 1
- adenosine nucleotides degradation I: 29, 2
- histamine degradation: 29, 10
- TCA cycle I (prokaryotic): 29, 6
- L-phenylalanine degradation IV (mammalian, via side chain): 29, 6
- D-arabinose degradation V: 29, 1
- unsaturated, even numbered fatty acid beta-oxidation: 29, 1
- Rubisco shunt: 28, 10
- 3-hydroxypropanoate/4-hydroxybutanate cycle: 28, 12
- inosine 5'-phosphate degradation: 28, 2
- adenosine nucleotides degradation II: 28, 2
- 1,3-propanediol biosynthesis (engineered): 28, 5
- L-isoleucine degradation I: 28, 1
- L-arabinose degradation II: 28, 0
- androgen biosynthesis: 28, 1
- butanol and isobutanol biosynthesis (engineered): 27, 4
- Calvin-Benson-Bassham cycle: 27, 9
- guanosine nucleotides degradation II: 27, 2
- guanosine nucleotides degradation I: 27, 2
- L-glutamate degradation V (via hydroxyglutarate): 27, 2
- TCA cycle IV (2-oxoglutarate decarboxylase): 27, 10
- partial TCA cycle (obligate autotrophs): 27, 6
- formaldehyde assimilation III (dihydroxyacetone cycle): 27, 12
- pyridine nucleotide cycling (plants): 26, 9
- guanosine nucleotides degradation III: 26, 2
- ethanol degradation III: 26, 10
- methylaspartate cycle: 26, 6
- TCA cycle VII (acetate-producers): 26, 5
- TCA cycle VI (Helicobacter): 26, 5
- methylglyoxal degradation III: 26, 0
- D-galactose degradation IV: 26, 0
- detoxification of reactive carbonyls in chloroplasts: 26, 0
- brassinolide biosynthesis II: 26, 0
- brassinolide biosynthesis I: 26, 0
- reductive TCA cycle I: 25, 5
- TCA cycle V (2-oxoglutarate synthase): 25, 6
- 3-methylbutanol biosynthesis (engineered): 25, 4
- propanoate fermentation to 2-methylbutanoate: 25, 0
- PWY-8427: 25, 1
- petroselinate biosynthesis: 25, 8
- peptidoglycan recycling I: 24, 5
- glycogen degradation I: 24, 6
- pyruvate fermentation to butanol I: 24, 1
- hypotaurine degradation: 24, 9
- TCA cycle III (animals): 24, 5
- L-phenylalanine degradation III: 24, 2
- 10-cis-heptadecenoyl-CoA degradation (yeast): 24, 1
- 10-trans-heptadecenoyl-CoA degradation (reductase-dependent, yeast): 24, 1
- 9-cis, 11-trans-octadecadienoyl-CoA degradation (isomerase-dependent, yeast): 24, 1
- L-isoleucine biosynthesis I (from threonine): 23, 5
- gluconeogenesis I: 23, 14
- PWY-8404: 23, 8
- fatty acid alpha-oxidation I (plants): 23, 9
- alkane oxidation: 23, 9
- limonene degradation IV (anaerobic): 23, 9
- sucrose biosynthesis II: 23, 6
- Entner-Doudoroff pathway III (semi-phosphorylative): 22, 4
- pyruvate fermentation to butanoate: 22, 1
- glutaryl-CoA degradation: 22, 1
- pyruvate fermentation to butanol II (engineered): 22, 1
- (R)- and (S)-3-hydroxybutanoate biosynthesis (engineered): 22, 1
- pyrimidine ribonucleosides salvage I: 22, 0
- L-tyrosine degradation III: 22, 2
- bacterial bioluminescence: 22, 5
- heme degradation I: 22, 1
- L-isoleucine biosynthesis III: 21, 4
- L-valine biosynthesis: 21, 4
- glycolysis V (Pyrococcus): 21, 8
- 2-oxoisovalerate decarboxylation to isobutanoyl-CoA: 21, 6
- acetylene degradation: 21, 1
- ethanolamine utilization: 21, 1
- 2-methylpropene degradation: 21, 1
- methyl tert-butyl ether degradation: 21, 1
- glycogen degradation II: 21, 4
- FOLATE-SYN-GS1: 21, 6
- L-valine degradation II: 21, 0
- L-leucine degradation III: 21, 0
- L-isoleucine degradation II: 21, 0
- 4-oxopentanoate degradation: 21, 0
- thyroid hormone metabolism II (via conjugation and/or degradation): 21, 0
- melatonin degradation I: 21, 0
- adenine and adenosine salvage III: 20, 1
- L-glutamine biosynthesis III: 20, 5
- pyruvate fermentation to ethanol III: 20, 0
- TCA cycle II (plants and fungi): 20, 5
- saponin biosynthesis II: 20, 0
- nicotine degradation IV: 20, 0
- nicotine degradation V: 20, 0
- tRNA charging: 20, 23
- NAD/NADP-NADH/NADPH cytosolic interconversion (yeast): 19, 6
- guanosine ribonucleotides de novo biosynthesis: 19, 3
- guanine and guanosine salvage II: 19, 1
- ethanol degradation I: 19, 0
- pyruvate fermentation to ethanol I: 19, 0
- gluconeogenesis III: 19, 11
- pentose phosphate pathway (non-oxidative branch) II: 19, 5
- ethylbenzene degradation (anaerobic): 19, 0
- 4-ethylphenol degradation (anaerobic): 19, 0
- fatty acid beta-oxidation (peroxisome, yeast): 19, 0
- 10-trans-heptadecenoyl-CoA degradation (MFE-dependent, yeast): 19, 0
- jasmonic acid biosynthesis: 19, 0
- progesterone biosynthesis: 19, 0
- cholesterol degradation to androstenedione III (anaerobic): 19, 0
- phenylethylamine degradation I: 19, 3
- L-tryptophan degradation VI (via tryptamine): 19, 0
- TYR-DEG-4HPAC: 19, 2
- cob(II)yrinate a,c-diamide biosynthesis II (late cobalt incorporation): 19, 9
- L-isoleucine biosynthesis IV: 18, 5
- L-methionine degradation III: 18, 2
- pyruvate fermentation to ethanol II: 18, 2
- guanine and guanosine salvage: 18, 1
- Entner-Doudoroff pathway II (non-phosphorylative): 18, 3
- anaerobic energy metabolism (invertebrates, cytosol): 18, 6
- reductive TCA cycle II: 18, 4
- (S)-propane-1,2-diol degradation: 18, 1
- phosphatidate biosynthesis (yeast): 18, 2
- L-valine degradation I: 18, 5
- melatonin degradation II: 18, 0
- NAD salvage pathway III (to nicotinamide riboside): 17, 1
- UTP and CTP de novo biosynthesis: 17, 4
- adenosine deoxyribonucleotides de novo biosynthesis II: 17, 1
- guanosine deoxyribonucleotides de novo biosynthesis II: 17, 1
- guanosine deoxyribonucleotides de novo biosynthesis I: 17, 1
- adenosine deoxyribonucleotides de novo biosynthesis: 17, 1
- TCA cycle VIII (Chlamydia): 17, 5
- acetaldehyde biosynthesis I: 17, 0
- muropeptide degradation: 17, 2
- stigma estolide biosynthesis: 17, 1
- phospholipid remodeling (phosphatidate, yeast): 17, 1
- oleate biosynthesis III (cyanobacteria): 17, 1
- palmitoleate biosynthesis III (cyanobacteria): 17, 1
- plasmalogen biosynthesis I (aerobic): 17, 1
- anandamide biosynthesis I: 17, 1
- anandamide biosynthesis II: 17, 1
- palmitoyl ethanolamide biosynthesis: 17, 1
- diacylglycerol and triacylglycerol biosynthesis: 17, 1
- L-isoleucine biosynthesis II: 16, 5
- ppGpp biosynthesis: 16, 2
- sucrose degradation II (sucrose synthase): 16, 4
- type I lipoteichoic acid biosynthesis (S. aureus): 16, 1
- beta-alanine biosynthesis II: 16, 2
- purine ribonucleosides degradation: 16, 1
- pyrimidine deoxyribonucleotides dephosphorylation: 15, 0
- C4 photosynthetic carbon assimilation cycle, PEPCK type: 15, 9
- pyrimidine deoxyribonucleotide phosphorylation: 15, 2
- purine deoxyribonucleosides salvage: 15, 2
- adenine and adenosine salvage I: 15, 1
- seleno-amino acid biosynthesis (plants): 15, 5
- starch biosynthesis: 15, 6
- oleate biosynthesis II (animals and fungi): 15, 2
- peptidoglycan recycling II: 14, 0
- EXC-STARCH-N27: 14, 22
- C4 photosynthetic carbon assimilation cycle, NAD-ME type: 14, 10
- CMP phosphorylation: 14, 3
- hypoglycin biosynthesis: 14, 2
- PEPTIDOGLYCANSYN-PWY2: 14, 8
- 4-hydroxybenzoate biosynthesis I (eukaryotes): 14, 5
- pentose phosphate pathway (non-oxidative branch): 14, 5
- 3,8-divinyl-chlorophyllide a biosynthesis I (aerobic, light-dependent): 14, 10
- nucleoside and nucleotide degradation (archaea): 13, 2
- starch degradation I: 13, 4
- NAD phosphorylation and dephosphorylation: 13, 9
- pyridoxal 5'-phosphate biosynthesis I: 13, 6
- glucose and glucose-1-phosphate degradation: 13, 0
- UDP-N-acetyl-D-galactosamine biosynthesis II: 13, 3
- glutathione degradation (DUG pathway-yeast): 13, 3
- L-phenylalanine degradation VI (Stickland reaction): 13, 3
- folate transformations II: 13, 3
- methylerythritol phosphate pathway I: 13, 6
- methylerythritol phosphate pathway II: 13, 6
- xanthine and xanthosine salvage: 13, 1
- adenine and adenosine salvage V: 13, 1
- purine deoxyribonucleosides degradation II: 13, 1
- purine deoxyribonucleosides degradation I: 13, 1
- arsenic detoxification (mammals): 13, 1
- allopregnanolone biosynthesis: 13, 0
- 3,8-divinyl-chlorophyllide a biosynthesis III (aerobic, light independent): 13, 11
- glucocorticoid biosynthesis: 13, 0
- myxol-2' fucoside biosynthesis: 13, 3
- okenone biosynthesis: 13, 3
- flexixanthin biosynthesis: 13, 3
- L-citrulline biosynthesis: 12, 9
- sucrose degradation III (sucrose invertase): 12, 3
- UDP-N-acetyl-D-glucosamine biosynthesis II: 12, 3
- leukotriene biosynthesis: 12, 1
- peptido-conjugates in tissue regeneration biosynthesis: 12, 1
- rosmarinic acid biosynthesis I: 12, 2
- L-tyrosine degradation V (Stickland reaction): 12, 2
- PWY-8017-2: 12, 2
- sucrose degradation IV (sucrose phosphorylase): 12, 1
- N10-formyl-tetrahydrofolate biosynthesis: 12, 3
- starch degradation V: 12, 4
- 2,5-xylenol and 3,5-xylenol degradation: 12, 4
- salinosporamide A biosynthesis: 12, 1
- fluoroacetate and fluorothreonine biosynthesis: 12, 2
- bile acid biosynthesis, neutral pathway: 12, 0
- mineralocorticoid biosynthesis: 12, 0
- fatty acid biosynthesis initiation I: 12, 9
- pyruvate decarboxylation to acetyl CoA: 11, 7
- flavin biosynthesis III (fungi): 11, 3
- succinate to chytochrome c oxidase via cytochrome c6: 11, 7
- succinate to cytochrome c oxidase via plastocyanin: 11, 7
- purine nucleobases degradation II (anaerobic): 11, 4
- (S)-lactate fermentation to propanoate, acetate and hydrogen: 11, 5
- L-arginine biosynthesis III (via N-acetyl-L-citrulline): 11, 8
- incomplete reductive TCA cycle: 11, 3
- UMP biosynthesis I: 11, 5
- tropane alkaloids biosynthesis: 11, 4
- sucrose degradation V (sucrose alpha-glucosidase): 11, 4
- pentose phosphate pathway (partial): 11, 2
- L-histidine biosynthesis: 11, 8
- L-leucine degradation I: 11, 2
- mandelate degradation I: 11, 4
- pregnenolone biosynthesis: 11, 1
- PWY-8440: 11, 1
- vitamin K-epoxide cycle: 11, 1
- flavin biosynthesis I (bacteria and plants): 10, 3
- aerobic respiration I (cytochrome c): 10, 14
- NAD(P)/NADPH interconversion: 10, 9
- 4-amino-2-methyl-5-diphosphomethylpyrimidine biosynthesis II: 10, 1
- SO4ASSIM-PWY2: 10, 5
- glycine biosynthesis II: 10, 5
- glycine cleavage: 10, 5
- gallate degradation III (anaerobic): 10, 2
- L-arginine biosynthesis II (acetyl cycle): 10, 9
- UDP-N-acetylmuramoyl-pentapeptide biosynthesis II (lysine-containing): 10, 6
- UDP-N-acetylmuramoyl-pentapeptide biosynthesis I (meso-diaminopimelate containing): 10, 7
- erythro-tetrahydrobiopterin biosynthesis I: 10, 1
- acrylate degradation: 10, 2
- propanoyl-CoA degradation II: 10, 2
- L-methionine biosynthesis I: 10, 3
- L-methionine biosynthesis II (plants): 10, 4
- tetrahydrofolate biosynthesis: 10, 1
- glycogen biosynthesis I (from ADP-D-Glucose): 10, 4
- dTDP-L-rhamnose biosynthesis: 10, 2
- glycogen biosynthesis III (from alpha-maltose 1-phosphate): 10, 2
- L-leucine biosynthesis: 10, 4
- m-cresol degradation: 10, 3
- bile acids 3-O-epimerization: 10, 0
- MQL6-NADH-OXIDO: 10, 0
- peptidoglycan maturation (meso-diaminopimelate containing): 10, 1
- flavin biosynthesis II (archaea): 9, 3
- NAD salvage pathway I (PNC VI cycle): 9, 3
- NAD de novo biosynthesis I (from aspartate): 9, 4
- pyridoxal 5'-phosphate salvage I: 9, 1
- pyridoxal 5'-phosphate salvage II (plants): 9, 1
- adenine salvage: 9, 0
- L-proline biosynthesis I: 9, 3
- L-Ndelta-acetylornithine biosynthesis: 9, 6
- L-arginine degradation I (arginase pathway): 9, 3
- trehalose degradation V: 9, 2
- L-arginine degradation X (arginine monooxygenase pathway): 9, 1
- indole-3-acetate biosynthesis II: 9, 1
- glyoxylate cycle: 9, 3
- formaldehyde assimilation I (serine pathway): 9, 5
- thiazole component of thiamine diphosphate biosynthesis II: 9, 7
- UDP-N-acetyl-D-glucosamine biosynthesis I: 9, 4
- L-lysine degradation X: 9, 13
- L-arginine degradation VI (arginase 2 pathway): 9, 0
- PWY-8187: 9, 1
- L-tryptophan degradation IV (via indole-3-lactate): 9, 2
- guaiacol biosynthesis: 9, 0
- betaxanthin biosynthesis: 9, 0
- L-dopa degradation: 9, 0
- 3,5-dimethoxytoluene biosynthesis: 9, 0
- starch degradation III: 9, 3
- inosine-5'-phosphate biosynthesis I: 9, 4
- 4-coumarate degradation (aerobic): 9, 5
- 4-coumarate degradation (anaerobic): 9, 1
- testosterone and androsterone degradation to androstendione: 9, 1
- di-trans,poly-cis-undecaprenyl phosphate biosynthesis: 9, 1
- PWY66-429: 9, 7
- aerobic respiration III (alternative oxidase pathway): 9, 8
- starch degradation II: 9, 5
- pyruvate fermentation to (R)-acetoin I: 8, 4
- pyruvate fermentation to (S)-acetoin: 8, 2
- chitin degradation II (Vibrio): 8, 0
- chitin degradation III (Serratia): 8, 0
- MUC-GLYCAN DEG: 8, 0
- aerobic respiration II (cytochrome c) (yeast): 8, 14
- NAD phosphorylation and transhydrogenation: 8, 5
- reductive glycine pathway of autotrophic CO2 fixation: 8, 3
- L-proline degradation I: 8, 3
- D-galactose degradation I (Leloir pathway): 8, 1
- GDP-glucose biosynthesis: 8, 0
- L-aspartate degradation II: 8, 3
- pyruvate fermentation to propanoate I: 8, 3
- PWY-8086-GS: 8, 3
- L-glutamate degradation II: 8, 3
- 6-hydroxymethyl-dihydropterin diphosphate biosynthesis I: 8, 1
- L-lysine biosynthesis I: 8, 8
- L-lysine biosynthesis II: 8, 8
- L-lysine biosynthesis VI: 8, 7
- L-lysine degradation I: 8, 13
- glutathione-mediated detoxification I: 8, 3
- glutathione-mediated detoxification II: 8, 3
- felinine and 3-methyl-3-sulfanylbutan-1-ol biosynthesis: 8, 3
- UMP biosynthesis II: 8, 5
- thiamine salvage IV (yeast): 8, 0
- UDP-N-acetylmuramoyl-pentapeptide biosynthesis III (meso-diaminopimelate containing): 8, 5
- L-proline biosynthesis III: 8, 0
- TRPSYN-PWY2: 8, 8
- formaldehyde oxidation I: 8, 2
- glucosylglycerol biosynthesis: 8, 2
- dTMP de novo biosynthesis (mitochondrial): 8, 1
- folate transformations I: 8, 4
- inosine-5'-phosphate biosynthesis III: 8, 4
- PHLOROGLUCINOL-DEG-PWY: 8, 1
- 1,3-dimethylbenzene degradation to 3-methylbenzoate: 8, 4
- 1,4-dimethylbenzene degradation to 4-methylbenzoate: 8, 4
- 3-chlorotoluene degradation II: 8, 4
- salicin biosynthesis: 8, 4
- toluene degradation to benzoate: 8, 4
- trans-caffeate degradation (aerobic): 8, 1
- 2-carboxy-1,4-naphthoquinol biosynthesis: 8, 2
- iso-bile acids biosynthesis I: 8, 0
- ISOBILE-BIOSYN: 8, 0
- adenosylcobinamide-GDP biosynthesis from cobyrinate a,c-diamide: 8, 2
- photosynthesis light reactions: 8, 12
- spheroidene and spheroidenone biosynthesis: 8, 1
- spirilloxanthin and 2,2'-diketo-spirilloxanthin biosynthesis: 8, 1
- lauryl-hydroxychlorobactene glucoside biosynthesis: 8, 1
- pyruvate fermentation to (R)-acetoin II: 7, 2
- glycolate and glyoxylate degradation I: 7, 4
- UTP and CTP dephosphorylation II: 7, 15
- NAD salvage pathway II (PNC IV cycle): 7, 2
- 3-hydroxypropanoate cycle: 7, 11
- glyoxylate assimilation: 7, 11
- NAD salvage pathway V (PNC V cycle): 7, 3
- 2-oxoglutarate decarboxylation to succinyl-CoA: 7, 5
- 4-aminobutanoate degradation V: 7, 2
- ethylene biosynthesis II (microbes): 7, 3
- trehalose degradation IV: 7, 2
- indole-3-acetate biosynthesis III (bacteria): 7, 0
- indole-3-acetate biosynthesis IV (bacteria): 7, 0
- acrylonitrile degradation I: 7, 0
- L-aspartate degradation I: 7, 2
- L-aspartate biosynthesis: 7, 2
- sulfolactate degradation III: 7, 2
- (R)-cysteate degradation: 7, 2
- coenzyme M biosynthesis II: 7, 2
- L-lysine degradation V: 7, 8
- threo-tetrahydrobiopterin biosynthesis: 7, 1
- 6-hydroxymethyl-dihydropterin diphosphate biosynthesis IV (Plasmodium): 7, 1
- THRBIOSYN-GS: 7, 4
- PWY1ZNC-1: 7, 5
- UMP biosynthesis III: 7, 4
- L-tryptophan biosynthesis: 7, 8
- sucrose biosynthesis III: 7, 2
- glucosinolate biosynthesis from homomethionine: 7, 2
- glucosinolate biosynthesis from phenylalanine: 7, 2
- glucosinolate biosynthesis from tryptophan: 7, 2
- glucosinolate biosynthesis from tyrosine: 7, 2
- homocysteine and cysteine interconversion: 7, 2
- S-(6-hydroxy-4-methylhexan-4-yl)-L-cysteinylglycine degradation: 7, 2
- glucosinolate biosynthesis from dihomomethionine: 7, 2
- glucosinolate biosynthesis from trihomomethionine: 7, 2
- glucosinolate biosynthesis from tetrahomomethionine: 7, 2
- glucosinolate biosynthesis from pentahomomethionine: 7, 2
- glucosinolate biosynthesis from hexahomomethionine: 7, 2
- folate polyglutamylation: 7, 2
- LWP-GS: 7, 3
- photorespiration II: 7, 4
- beta-alanine biosynthesis I: 7, 4
- L-threonine degradation III (to methylglyoxal): 7, 0
- methylsalicylate degradation: 7, 0
- methyl indole-3-acetate interconversion: 7, 0
- retinol biosynthesis: 7, 0
- heme b biosynthesis I (aerobic): 7, 3
- adenosylcobinamideGDP salvage from cobinamide II: 7, 1
- LNT-DEGRADATION: 7, 5
- (aminomethyl)phosphonate degradation: 6, 1
- glyphosate degradation III: 6, 1
- tetrapyrrole biosynthesis I (from glutamate): 6, 7
- NADPH to cytochrome c oxidase via plastocyanin: 6, 7
- PWY-8148: 6, 2
- C4 photosynthetic carbon assimilation cycle, NADP-ME type: 6, 7
- reductive acetyl coenzyme A pathway I (homoacetogenic bacteria): 6, 2
- NAD de novo biosynthesis IV (anaerobic): 6, 2
- NAD de novo biosynthesis III: 6, 2
- adenine and adenosine salvage II: 6, 1
- 2'-deoxy-alpha-D-ribose 1-phosphate degradation: 6, 0
- L-isoleucine biosynthesis V: 6, 1
- L-glutamate degradation XI (reductive Stickland reaction): 6, 1
- L-ornithine biosynthesis I: 6, 4
- UDP-alpha-D-glucose biosynthesis I: 6, 0
- drosopterin and aurodrosopterin biosynthesis: 6, 1
- L-lysine biosynthesis III: 6, 5
- L-cysteine biosynthesis I: 6, 4
- L-phenylalanine degradation II (anaerobic): 6, 5
- L-phenylalanine biosynthesis I: 6, 2
- L-phenylalanine biosynthesis III (cytosolic, plants): 6, 3
- UDP-N-acetyl-D-galactosamine biosynthesis III: 6, 2
- pentose phosphate pathway (oxidative branch) I: 6, 2
- photorespiration III: 6, 3
- streptomycin biosynthesis: 6, 1
- CDP-6-deoxy-D-gulose biosynthesis: 6, 1
- 4-deoxy-L-threo-hex-4-enopyranuronate degradation: 6, 0
- 3,6-anhydro-alpha-L-galactopyranose degradation: 6, 0
- IMPSYN-HIGH-HCO3: 6, 4
- N-acetylneuraminate and N-acetylmannosamine degradation II: 6, 1
- phosphopantothenate biosynthesis I: 6, 3
- benzoate biosynthesis II (CoA-independent, non-beta-oxidative): 6, 4
- D-phenylglycine degradation: 6, 4
- sorbitol biosynthesis II: 6, 0
- flavonoid biosynthesis: 6, 0
- phenylpropanoid biosynthesis: 6, 0
- xanthohumol biosynthesis: 6, 0
- chlorogenic acid biosynthesis I: 6, 0
- chlorogenic acid biosynthesis II: 6, 0
- phaselate biosynthesis: 6, 0
- curcuminoid biosynthesis: 6, 0
- caffeoylglucarate biosynthesis: 6, 0
- umbelliferone biosynthesis: 6, 0
- naringenin biosynthesis (engineered): 6, 0
- coumarins biosynthesis (engineered): 6, 0
- hydroxycinnamate sugar acid ester biosynthesis: 6, 0
- Amaryllidacea alkaloids biosynthesis: 6, 0
- flavonoid di-C-glucosylation: 6, 0
- avenanthramide biosynthesis: 6, 0
- chorismate biosynthesis from 3-dehydroquinate: 6, 2
- pyrimidine deoxyribonucleosides degradation: 6, 1
- trans-lycopene biosynthesis II (oxygenic phototrophs and green sulfur bacteria): 6, 5
- estradiol biosynthesis I (via estrone): 6, 0
- 3,8-divinyl-chlorophyllide a biosynthesis II (anaerobic): 6, 9
- S-methyl-5-thio-alpha-D-ribose 1-phosphate degradation I: 6, 2
- coenzyme B/coenzyme M regeneration I (methanophenazine-dependent): 6, 1
- lipid IVA biosynthesis: 6, 3
- lipid IVA biosynthesis (Vibrio cholerae serogroup O1 El Tor): 6, 3
- lipid IVA biosynthesis (P. putida): 6, 3
- lipid IVA biosynthesis (P. gingivalis): 6, 3
- lipid IVA biosynthesis (generic): 6, 3
- lipid IVA biosynthesis (H. pylori): 6, 3
- abscisic acid biosynthesis: 6, 1
- acyl-[acyl-carrier protein] thioesterase pathway: 6, 5
- palmitoleate biosynthesis II (plants and bacteria): 6, 5
- mycobacterial sulfolipid biosynthesis: 6, 5
- succinate to cytochrome bo oxidase electron transfer: 6, 1
- NADH to fumarate electron transfer: 6, 1
- succinate to cytochrome bd oxidase electron transfer: 6, 1
- hydrogen to fumarate electron transfer: 6, 1
- glycerol-3-phosphate to fumarate electron transfer: 6, 1
- succinate to plastoquinol oxidase: 6, 1
- phosphate acquisition: 5, 4
- adenosine ribonucleotides de novo biosynthesis: 5, 2
- coenzyme A biosynthesis I (prokaryotic): 5, 1
- cyanate degradation: 5, 5
- NAD biosynthesis from 2-amino-3-carboxymuconate semialdehyde: 5, 1
- urea cycle: 5, 4
- chitin degradation to ethanol: 5, 2
- glycine betaine degradation I: 5, 1
- L-threonine degradation V: 5, 2
- glycine betaine degradation III: 5, 1
- lactate fermentation to acetate, CO2 and hydrogen (Desulfovibrionales): 5, 3
- L-ornithine biosynthesis II: 5, 3
- ammonia assimilation cycle III: 5, 3
- L-asparagine biosynthesis III (tRNA-dependent): 5, 8
- trehalose degradation I (low osmolarity): 5, 1
- nicotine biosynthesis: 5, 3
- glyphosate degradation II: 5, 1
- tetrahydromonapterin biosynthesis: 5, 1
- preQ0 biosynthesis: 5, 1
- toxoflavin biosynthesis: 5, 2
- assimilatory sulfate reduction III: 5, 2
- L-arginine biosynthesis IV (archaebacteria): 5, 5
- ARGSYN-SUCC-PWY: 5, 6
- L-phenylalanine biosynthesis II: 5, 2
- beta-alanine degradation II: 5, 2
- 1,2-dichloroethane degradation: 5, 2
- 4-aminobutanoate degradation III: 5, 6
- D-sorbitol degradation I: 5, 0
- chitin derivatives degradation: 5, 0
- GDP-mannose biosynthesis: 5, 2
- L-cysteine biosynthesis IX (Trichomonas vaginalis): 5, 2
- putrescine degradation I: 5, 8
- 2-methylcitrate cycle I: 5, 3
- 2-methylcitrate cycle II: 5, 3
- 1,2-propanediol biosynthesis from lactate (engineered): 5, 0
- diethylphosphate degradation: 5, 4
- Entner-Doudoroff shunt: 5, 1
- D-galacturonate degradation I: 5, 0
- D-fructuronate degradation: 5, 0
- N-acetyl-D-galactosamine degradation: 5, 2
- D-galactosamine and N-acetyl-D-galactosamine degradation: 5, 2
- 5-aminoimidazole ribonucleotide biosynthesis I: 5, 5
- pyrimidine ribonucleosides salvage II: 5, 5
- inosine-5'-phosphate biosynthesis II: 5, 3
- mono-trans, poly-cis decaprenyl phosphate biosynthesis: 5, 3
- N-methyl-Δ1-pyrrolinium cation biosynthesis: 5, 0
- succinate fermentation to butanoate: 5, 1
- rosmarinic acid biosynthesis II: 5, 2
- 5'-deoxyadenosine degradation I: 5, 1
- 4-nitrotoluene degradation I: 5, 8
- p-cymene degradation to p-cumate: 5, 8
- (-)-dehydrodiconiferyl alcohol degradation: 5, 8
- ceramide degradation: 5, 0
- glucose degradation (oxidative): 5, 0
- L-ascorbate biosynthesis IV (animals, D-glucuronate pathway): 5, 0
- L-ascorbate biosynthesis VI (engineered pathway): 5, 0
- PWY-8142: 5, 0
- chlorophyll a biosynthesis II: 5, 3
- inulin degradation: 5, 1
- pinoresinol degradation: 5, 4
- leucopelargonidin and leucocyanidin biosynthesis: 5, 1
- leucodelphinidin biosynthesis: 5, 1
- heptadecane biosynthesis: 5, 1
- alkane biosynthesis I: 5, 1
- fatty acid beta-oxidation III (unsaturated, odd number): 5, 1
- fatty acid beta-oxidation V (unsaturated, odd number, di-isomerase-dependent): 5, 1
- oleate beta-oxidation (isomerase-dependent, yeast): 5, 1
- oleate beta-oxidation (thioesterase-dependent, yeast): 5, 1
- oleate beta-oxidation (reductase-dependent, yeast): 5, 1
- lipid IVA biosynthesis (2,3-diamino-2,3-dideoxy-D-glucopyranose-containing): 5, 2
- adenosylcobinamide-GDP salvage from cobinamide I: 5, 0
- beta-carotene biosynthesis: 5, 2
- delta-carotene biosynthesis: 5, 2
- lutein biosynthesis: 5, 2
- isorenieratene biosynthesis I (actinobacteria): 5, 2
- chlorobactene biosynthesis: 5, 2
- atrazine degradation I (aerobic): 5, 0
- mycobactin biosynthesis: 5, 0
- cyclic electron flow: 5, 1
- superoxide radicals degradation: 4, 2
- PWY2: 4, 0
- Fe(II) oxidation: 4, 13
- PWY1: 4, 9
- poly(ribitol phosphate) wall teichoic acid biosynthesis I (B. subtilis): 4, 15
- poly(ribitol phosphate) wall teichoic acid biosynthesis II (S. aureus): 4, 15
- poly(3-O-beta-D-glucopyranosyl-N-acetylgalactosamine 1-phosphate) wall teichoic acid biosynthesis: 4, 15
- poly(glycerol phosphate) wall teichoic acid biosynthesis: 4, 15
- ascorbate recycling (cytosolic): 4, 3
- S-adenosyl-L-methionine cycle II: 4, 3
- S-adenosyl-L-methionine salvage I: 4, 3
- PWY-6151-GS: 4, 3
- spermidine biosynthesis I: 4, 1
- PWY-5386-1: 4, 2
- L-carnitine degradation III: 4, 3
- methanogenesis from acetate: 4, 1
- L-lysine fermentation to acetate and butanoate: 4, 2
- cis-genanyl-CoA degradation: 4, 1
- mevalonate pathway II (archaea): 4, 2
- ketogenesis: 4, 1
- isoprene biosynthesis II (engineered): 4, 2
- mevalonate pathway III (archaea): 4, 2
- mevalonate pathway IV (archaea): 4, 2
- mevalonate pathway I: 4, 2
- ammonia assimilation cycle II: 4, 2
- L-aspartate degradation II (aerobic): 4, 2
- L-aspartate degradation III (anaerobic): 4, 2
- stachyose degradation: 4, 1
- mycolyl-arabinogalactan-peptidoglycan complex biosynthesis: 4, 2
- 6-hydroxymethyl-dihydropterin diphosphate biosynthesis III (Chlamydia): 4, 1
- itaconate degradation: 4, 0
- L-lysine degradation VI: 4, 5
- L-homoserine biosynthesis: 4, 2
- sulfate activation for sulfonation: 4, 4
- assimilatory sulfate reduction II: 4, 2
- L-cysteine biosynthesis VII (from S-sulfo-L-cysteine): 4, 2
- thiamine diphosphate biosynthesis III (Staphylococcus): 4, 0
- thiamine diphosphate biosynthesis IV (eukaryotes): 4, 0
- indole-3-acetate biosynthesis VI (bacteria): 4, 1
- beta-alanine degradation I: 4, 3